Alanine, aspartate and glutamate metabolism in an organism or community that the file does not name
Subsystem of FNEB7-bin-4 (celawson87/reverseEcology), a genome-scale metabolic model of an organism or community that the file does not name. It holds 16 reactions and 22 genes.
The model file names no subsystems; reactions are grouped by the subsystem or pathway that their identifiers have in BiGG, VMH, KEGG or MetaCyc, so a group may be only a fragment of its pathway.

1. N-Acetyl-L-aspartate amidohydrolase (rxn00345_c), EC 3.5.1.15
   H2O + N-Acetyl-L-aspartate <=> Acetate + L-Aspartate  (cytosol)
   Genes: FNEB7-bin-4_CDS_4276

2. L-Aspartic acid:oxygen oxidoreductase (deaminating) (rxn00262_c), EC 1.4.3.16, 1.4.3.2
   H2O + O2 + L-Aspartate => NH3 + H2O2 + Oxaloacetate  (cytosol)
   Genes: FNEB7-bin-4_CDS_4356

3. L-Aspartate:2-oxoglutarate aminotransferase (rxn00260_c), EC 2.6.1.1
   2-Oxoglutarate + L-Aspartate <=> L-Glutamate + Oxaloacetate  (cytosol)
   Genes: FNEB7-bin-4_CDS_5059 or FNEB7-bin-4_CDS_3468

4. L glutamine D fructose 6 phosphate isomerase deaminating (rxn00555_c), EC 2.6.1.16
   L-Glutamine + D-fructose-6-phosphate <=> L-Glutamate + D-Glucosamine phosphate  (cytosol)
   Genes: FNEB7-bin-4_CDS_3202

5. S 1 pyrroline 5 carboxylate NAD oxidoreductase (rxn00503_c), EC 1.5.1.12
   2 H2O + NAD + 1-Pyrroline-5-carboxylate <=> NADH + L-Glutamate + H+  (cytosol)
   Genes: FNEB7-bin-4_CDS_2819

6. 4-Aminobutanoate:2-oxoglutarate aminotransferase (rxn01204_c), EC 2.6.1.19
   2-Oxoglutarate + GABA <=> L-Glutamate + 4-Oxobutanoate  (cytosol)
   Genes: FNEB7-bin-4_CDS_2865 or FNEB7-bin-4_CDS_4677

7. L-Glutamate:ammonia ligase (ADP-forming) (rxn00187_c), EC 6.3.1.2
   ATP + NH3 + L-Glutamate => ADP + Phosphate + L-Glutamine + H+  (cytosol)
   Genes: FNEB7-bin-4_CDS_2694 or FNEB7-bin-4_CDS_4511 or FNEB7-bin-4_CDS_4513

8. L-Glutamate:NADP+ oxidoreductase (transaminating) (rxn00085_c), EC 1.4.1.13
   NADP + 2 L-Glutamate <=> NADPH + 2-Oxoglutarate + L-Glutamine + H+  (cytosol)
   Genes: FNEB7-bin-4_CDS_4408 and FNEB7-bin-4_CDS_4407

9. L glutamate 1 carboxy lyase 4 aminobutanoate forming (rxn00194_c), EC 4.1.1.15
   L-Glutamate + H+ => CO2 + GABA  (cytosol)
   Genes: FNEB7-bin-4_CDS_3980 or FNEB7-bin-4_CDS_4579

10. Succinate-semialdehyde:NAD+ oxidoreductase (rxn00508_c), EC 1.2.1.16, 1.2.1.24
   H2O + NAD + 4-Oxobutanoate => NADH + Succinate + 2 H+  (cytosol)
   Genes: FNEB7-bin-4_CDS_5175

11. L-Citrulline:L-aspartate ligase (AMP-forming) (rxn01434_c), EC 6.3.4.5
   ATP + L-Aspartate + Citrulline <=> PPi + AMP + 2 H+ + L-Argininosuccinate  (cytosol)
   Genes: FNEB7-bin-4_CDS_4071

12. 2 Nomega L argininosuccinate arginine lyase fumarate forming (rxn00802_c), EC 4.3.2.1
   L-Argininosuccinate <=> L-Arginine + Fumarate  (cytosol)
   Genes: FNEB7-bin-4_CDS_4070

13. L-Aspartate ammonia-lyase (rxn00347_c), EC 3.5.1.38, 4.3.1.1
   L-Aspartate <=> NH3 + Fumarate  (cytosol)
   Genes: FNEB7-bin-4_CDS_4642

14. Carbon dioxide ammonia ligase ADP forming carbamate phosphorylating (rxn00113_c), EC 6.3.4.16, 6.3.4.16-
   H2O + 2 ATP + CO2 + NH3 <=> 2 ADP + Phosphate + 3 H+ + Carbamoylphosphate  (cytosol)
   Genes: FNEB7-bin-4_CDS_4013

15. L-Alanine:NAD+ oxidoreductase (deaminating) (rxn00278_c), EC 1.4.1.1
   H2O + NAD + L-Alanine <=> NADH + NH3 + Pyruvate + H+  (cytosol)
   Genes: FNEB7-bin-4_CDS_4683

16. L-Asparagine amidohydrolase (rxn00342_c), EC 3.5.1.1, 3.5.1.38
   H2O + L-Asparagine => NH3 + L-Aspartate  (cytosol)
   Genes: FNEB7-bin-4_CDS_5116